Pathway: Cysteine and methionine metabolism - Micromonospora sp. FIMYZ51
KEGG pathway micf00270
Organism: Micromonospora sp. FIMYZ51 (Prokaryotes > Bacteria > Actinomycetota > Micromonospora)
The steps and any description are KEGG's general ones. This genome's genes are matched to them by orthology.
Only part of this genome's gene assignments is listed here.
Class: Metabolism > Amino acid metabolism

Methionine biosynthesis, aspartate => homoserine => methionine (module M00017, partly present)
1) L-Aspartate => 4-Phospho-L-aspartate. Reaction R00480.
2) 4-Phospho-L-aspartate => L-Aspartate 4-semialdehyde. L-Aspartate 4-semialdehyde + Orthophosphate + NADP+ <=> 4-Phospho-L-aspartate + NADPH + H+ (R02291, EC 1.2.1.11). Catalysed by aspartate-semialdehyde dehydrogenase: QQG74_30100.
3) L-Aspartate 4-semialdehyde <=> L-Homoserine. Reaction R01773 or R01775.
4) L-Homoserine <=> O-Succinyl-L-homoserine. Reaction R01777.
5) O-Succinyl-L-homoserine => L-Cystathionine. O-Succinyl-L-homoserine + L-Cysteine <=> L-Cystathionine + Succinate (R03260, EC 2.5.1.48). Catalysed by cystathionine gamma-synthase: QQG74_04815.
6) From the product of step 3: L-Homoserine => O-Phospho-L-homoserine. ATP + L-Homoserine <=> ADP + O-Phospho-L-homoserine (R01771, EC 2.7.1.39). Catalysed by homoserine kinase: thrB (QQG74_26360).
7) O-Phospho-L-homoserine => L-Cystathionine. Reaction R13363.
8) L-Cystathionine => L-Homocysteine. L-Cystathionine + H2O <=> L-Homocysteine + Ammonia + Pyruvate (R01286, EC 4.4.1.13). Catalysed by cysteine-S-conjugate beta-lyase: QQG74_20070.
9) L-Homocysteine => L-Methionine. 5-Methyltetrahydrofolate + L-Homocysteine <=> Tetrahydrofolate + L-Methionine (R00946, EC 2.1.1.13). Catalysed by 5-methyltetrahydrofolate--homocysteine methyltransferase: metH (QQG74_18040). Alternatively: 5-Methyltetrahydropteroyltri-L-glutamate + L-Homocysteine <=> Tetrahydropteroyltri-L-glutamate + L-Methionine (R04405, EC 2.1.1.14). Catalysed by 5-methyltetrahydropteroyltriglutamate--homocysteine methyltransferase: metE (QQG74_14120).

Methionine degradation (module M00035, partly present)
1) L-Methionine => S-Adenosyl-L-methionine. Orthophosphate + Diphosphate + S-Adenosyl-L-methionine <=> ATP + L-Methionine + H2O (R00177, EC 2.5.1.6). Catalysed by S-adenosylmethionine synthetase: metK (QQG74_05410), metK (QQG74_12070).
2) S-Adenosyl-L-methionine => S-Adenosyl-L-homocysteine. S-Adenosyl-L-methionine + DNA cytosine <=> S-Adenosyl-L-homocysteine + 5-Methylcytosine in DNA (R04858, EC 2.1.1.37). Catalysed by DNA (cytosine-5)-methyltransferase 1: QQG74_10010.
3) S-Adenosyl-L-homocysteine => L-Homocysteine. S-Adenosyl-L-homocysteine + H2O <=> Adenosine + L-Homocysteine (R00192, EC 3.13.2.1). Catalysed by adenosylhomocysteinase: ahcY (QQG74_05135), ahcY (QQG74_05440).
4) L-Serine + L-Homocysteine => L-Cystathionine. Reaction R01290.

Further reactions
5'-Methylthioadenosine => S-Methyl-5-thio-D-ribose 1-phosphate. 5'-Methylthioadenosine + Orthophosphate <=> Adenine + S-Methyl-5-thio-D-ribose 1-phosphate (R01402, EC 2.4.2.28). Catalysed by 5'-methylthioadenosine phosphorylase: mtnP (QQG74_05445).
O-Acetyl-L-serine + Hydrogen sulfide => L-Cysteine. O-Acetyl-L-serine + Hydrogen sulfide <=> L-Cysteine + Acetate (R00897, EC 2.5.1.47). Catalysed by cysteine synthase: QQG74_01640.
O-Acetyl-L-homoserine => L-Homocysteine. O-Acetyl-L-homoserine + Thiosulfate + Thioredoxin + H+ <=> L-Homocysteine + Sulfite + Thioredoxin disulfide + Acetate (R02026). Catalysed by cystathionine gamma-synthase: QQG74_04815.
O-Acetyl-L-homoserine => L-Cystathionine. O-Acetyl-L-homoserine + L-Cysteine <=> L-Cystathionine + Acetate (R03217, EC 2.5.1.48). Catalysed by cystathionine gamma-synthase: QQG74_04815.
O-Succinyl-L-homoserine => 2-Oxobutanoate. O-Succinyl-L-homoserine + H2O <=> 2-Oxobutanoate + Succinate + Ammonia (R00999, EC 2.5.1.48). Catalysed by cystathionine gamma-synthase: QQG74_04815.
(S)-2-Aminobutanoate => gamma-L-Glutamyl-L-2-aminobutyrate. ATP + L-Glutamate + (S)-2-Aminobutanoate <=> ADP + Orthophosphate + gamma-L-Glutamyl-L-2-aminobutyrate (R10993, EC 6.3.2.2). Catalysed by glutamate---cysteine ligase: egtA (QQG74_18725).
O-Succinyl-L-homoserine => L-Homocysteine. O-Succinyl-L-homoserine + Hydrogen sulfide <=> L-Homocysteine + Succinate (R01288, EC 2.5.1.48). Catalysed by cystathionine gamma-synthase: QQG74_04815.
L-Cysteine <=> Pyruvate. L-Cysteine + H2O <=> Hydrogen sulfide + Pyruvate + Ammonia (R00782, EC 4.4.1.13). Catalysed by cysteine-S-conjugate beta-lyase: QQG74_20070.
L-Cystine => Thiocysteine. L-Cystine + H2O <=> Pyruvate + Ammonia + Thiocysteine (R02408, EC 4.4.1.13). Catalysed by cysteine-S-conjugate beta-lyase: QQG74_20070.
O-Phospho-L-serine <=> 3-Phosphonooxypyruvate. O-Phospho-L-serine + 2-Oxoglutarate <=> 3-Phosphonooxypyruvate + L-Glutamate (R04173, EC 2.6.1.52). Catalysed by phosphoserine aminotransferase: serC (QQG74_02595).
3-Phosphonooxypyruvate <=> 3-Phospho-D-glycerate. 3-Phospho-D-glycerate + NAD+ <=> 3-Phosphonooxypyruvate + NADH + H+ (R01513, EC 1.1.1.95). Catalysed by D-3-phosphoglycerate dehydrogenase / 2-oxoglutarate reductase: serA (QQG74_06995).
O-Phospho-L-serine => L-Cysteine. O-Phospho-L-serine + Hydrogen sulfide <=> L-Cysteine + Orthophosphate (R07274, EC 2.5.1.47). Catalysed by cysteine synthase: QQG74_01640.
(2R)-3-Sulfolactate <=> 3-Sulfopyruvate. (2R)-3-Sulfolactate + NAD+ <=> 3-Sulfopyruvate + NADH + H+ (R07136, EC 1.1.1.37). Catalysed by malate dehydrogenase: mdh (QQG74_27380).
